Lipoic Acid Metabolism (SMP0382147)

Organism: [Clostridium] innocuum 2959
Category: Metabolite Pathway / Metabolic
Propagated by homology from SMP0000793

Description:
Lipoic acid metabolism starts with caprylic acid being introduced into the cytoplasm, however, no transporter has been identified yet. i) Once caprylic acid is in the cytoplasm, it can react with a holo-acp through an ATP-driven 2-acylglycerophosphoethanolamine acyltransferase/acyl-ACP synthetase resulting in pyrophosphate, AMP, and octanoyl-[acp]. The latter compound can also be obtained from palmitate biosynthesis. ii) Octanoyl-acp then interacts with a lipoyl-carrier protein L-lysine through an octanoyltransferase resulting in a hydrogen ion, a holo-acyl-acp, and an N6-(octanoyl)lysine. iii) N6-(octanoyl)lysine reacts with an S-adenosylmethionine, a sulfurated[sulfur carrier], and a reduced ferredoxin through a lipoate-protein ligase A, resulting in a 5-deoxyadenosine, an L-methionine, an unsulfurated [sulfur carrier], oxidized ferredoxin, and protein N6-(octanoyl)lysine. Caprylic acid can also interact with ATP and a lipoyl-carrier protein-L-lysine through a lipoate-protein ligase A resulting in an AMP, pyrophosphate, hydrogen ion, and protein N6-(octanoyl)lysine. The latter compound reacts with an S-adenosylmethionine, a sulfurated[sulfur carrier] and a reduced ferredoxin through a lipoate-protein ligase A, resulting in a 5-deoxyadenosine, an L-methionine, an unsulfurated [sulfur carrier], oxidized ferredoxin, and a protein N6-(octanoyl)lysine. R-Lipoic acid can be absorbed from the environment, as seen in studies by Morris TW. In this pathway, the lipoyl-protein ligase LplA utilizes pre-existing lipoate that has been imported from outside the cell, and thus catalyzes a salvage pathway. Lipoic acid interacts with ATP and hydrogen ion through a lipoyl-protein ligase A, resulting in a pyrophosphate and a lipoyl-AMP (lipoyl-adenylate). This compound then interacts with a lipoyl-carrier protein-L-lysine through a lipoate-protein ligase A resulting in an AMP, a hydrogen ion, and a protein N6-(lipoyl) lysine. It has been suggested that the conversion of octanoylated-domains into lipoylated ones described in this pathway may be a type of a repair pathway, activated only if the other lipoate biosynthetic pathways are malfunctioning.